A KEGG organism pathway
Organism: Hydractinia symbiolongicarpus (Eukaryotes > Animals > other Eumetazoa > Cnidarians) (part 6 of 9)
Derived from the reference map by orthology, which does not show that the pathway is active here.

Further reactions:
  (S)-Methylmalonate semialdehyde <=> Methylmalonate. (S)-Methylmalonate semialdehyde + NAD+ + H2O <=> Methylmalonate + NADH + H+ (R03869, EC 1.2.1.3). Catalysed by aldehyde dehydrogenase (NAD+): 130623873, 130623874, 130628842, 130634513, 130654314; aldehyde dehydrogenase family 9 member A1: 130612661; aldehyde dehydrogenase family 7 member A1: 130630849.
  (S)-Methylmalonate semialdehyde <=> L-3-Aminoisobutanoate. L-3-Aminoisobutanoate + 2-Oxoglutarate <=> (S)-Methylmalonate semialdehyde + L-Glutamate (R04188, EC 2.6.1.22). Catalysed by 4-aminobutyrate aminotransferase / (S)-3-amino-2-methylpropionate transaminase: 130613052, 130641737, 130644764, 130649368.
  2-Methylpropanoyl-CoA <=> [Dihydrolipoyllysine-residue (2-methylpropanoyl)transferase] S-(2-methylpropanoyl)dihydrolipoyllysine. 2-Methylpropanoyl-CoA + Enzyme N6-(dihydrolipoyl)lysine <=> CoA + [Dihydrolipoyllysine-residue (2-methylpropanoyl)transferase] S-(2-methylpropanoyl)dihydrolipoyllysine (R02662, EC 2.3.1.168). Catalysed by 2-oxoisovalerate dehydrogenase E2 component (dihydrolipoyl transacylase): 130630127.
  (9Z,12Z,15Z)-Octadecatrienoic acid <=> Phosphatidylcholine. Phosphatidylcholine + H2O <=> 1-Acyl-sn-glycero-3-phosphocholine + (9Z,12Z,15Z)-Octadecatrienoic acid (R07859, EC 3.1.1.4). Catalysed by secretory phospholipase A2: 130614299, 130622993, 130628750; calcium-independent phospholipase A2: 130649451.
  Phosphatidylcholine <=> Phosphatidate. Phosphatidylcholine + H2O <=> Phosphatidate + Choline (R01310, EC 3.1.4.4). Catalysed by phospholipase D1/2: 130654971; phospholipase D3/4: 130629459.
  Phenylpyruvate <=> 2-Hydroxyphenylacetate. Phenylpyruvate + Oxygen <=> 2-Hydroxyphenylacetate + CO2 (R01372, EC 1.13.11.27). Catalysed by 4-hydroxyphenylpyruvate dioxygenase: 130623328.
  Phenylpyruvate <=> 2-Hydroxy-3-phenylpropenoate (R01378, EC 5.3.2.1). Catalysed by phenylpyruvate tautomerase: 130624085.
  2-Phenylacetamide <=> Phenylacetic acid. 2-Phenylacetamide + H2O <=> Phenylacetic acid + Ammonia (R02540, EC 3.5.1.4). Catalysed by amidase: 130628752, 130641078, 130641079.
  3-Fumarylpyruvate <=> Fumarate + Pyruvate. 3-Fumarylpyruvate + H2O <=> Fumarate + Pyruvate (R01085, EC 3.7.1.5). Catalysed by acylpyruvate hydrolase: 130628593.
  L-Phenylalanine <=> L-Tyrosine. Tetrahydrobiopterin + L-Phenylalanine + Oxygen <=> Dihydrobiopterin + L-Tyrosine + H2O (R01795, EC 1.14.16.1). Catalysed by phenylalanine-4-hydroxylase: 130654060.
  L-Tyrosine + 3,4-Dihydroxy-L-phenylalanine <=> Dopaquinone. 3,4-Dihydroxy-L-phenylalanine + L-Tyrosine + Oxygen <=> Dopaquinone + 3,4-Dihydroxy-L-phenylalanine + H2O (R02078, EC 1.14.18.1). Catalysed by tyrosinase: 130639731, 130639757, 130642685, 130642711, 130650855.
  3-(4-Hydroxyphenyl)pyruvate <=> 2-Hydroxy-3-(4-hydroxyphenyl)propenoate (R03342, EC 5.3.2.1). Catalysed by phenylpyruvate tautomerase: 130624085.
  Caffeate <=> Caffeoyl-CoA. ATP + Caffeate + CoA <=> AMP + Diphosphate + Caffeoyl-CoA (R01943, EC 6.2.1.12). Catalysed by 4-coumarate--CoA ligase: 130641237, 130641298, 130642241.
  Ferulate <=> Feruloyl-CoA. ATP + Ferulate + CoA <=> AMP + Diphosphate + Feruloyl-CoA (R02194, EC 6.2.1.12). Catalysed by 4-coumarate--CoA ligase: 130641237, 130641298, 130642241.
  Sinapate <=> Sinapoyl-CoA. ATP + Sinapate + CoA <=> AMP + Diphosphate + Sinapoyl-CoA (R02221, EC 6.2.1.12). Catalysed by 4-coumarate--CoA ligase: 130641237, 130641298, 130642241.
  5-Hydroxyferulic acid <=> 5-Hydroxyferuloyl-CoA. 5-Hydroxyferulic acid + CoA + ATP <=> 5-Hydroxyferuloyl-CoA + AMP + Diphosphate (R06583, EC 6.2.1.12). Catalysed by 4-coumarate--CoA ligase: 130641237, 130641298, 130642241.
  4-Coumaryl alcohol <=> p-Hydroxyphenyl lignin (R04007, EC 1.11.1.7). Catalysed by peroxiredoxin 6: 130612117.
  Coniferyl alcohol <=> Guaiacyl lignin (R02596, EC 1.11.1.7). Catalysed by peroxiredoxin 6: 130612117.
  Sinapyl alcohol <=> Syringyl lignin (R03919, EC 1.11.1.7). Catalysed by peroxiredoxin 6: 130612117.
  2,3-Bisphospho-D-glycerate <=> 2-Phospho-D-glycerate. 2,3-Bisphospho-D-glycerate + H2O <=> 2-Phospho-D-glycerate + Orthophosphate (R09532, EC 3.1.3.80). Catalysed by multiple inositol-polyphosphate phosphatase / 2,3-bisphosphoglycerate 3-phosphatase: 130645097, 130654360.
  GTP <=> GMP. GTP + H2O <=> GMP + Diphosphate (R00426, EC 3.6.1.9). Catalysed by ectonucleotide pyrophosphatase/phosphodiesterase family member 1/3: 130630513.
  GMP <=> GDP. GDP + H2O <=> GMP + Orthophosphate (R00328, EC 3.6.1.5, 3.6.1.6). Catalysed by apyrase: 130613749, 130644643, 130656709; soluble calcium-activated nucleotidase 1: 130648680; ectonucleoside triphosphate diphosphohydrolase 4: 130644271.
  GDP <=> GTP. GTP + H2O <=> GDP + Orthophosphate (R00335, EC 3.6.1.5). Catalysed by apyrase: 130613749, 130644643, 130656709.
  Guanosine 3'-diphosphate 5'-triphosphate <=> Guanosine 3',5'-bis(diphosphate). Guanosine 3'-diphosphate 5'-triphosphate + H2O <=> Guanosine 3',5'-bis(diphosphate) + Orthophosphate (R03409, EC 3.6.1.11). Catalysed by exopolyphosphatase: 130621516.
  Guanosine 3',5'-bis(diphosphate) <=> GDP. Guanosine 3',5'-bis(diphosphate) + H2O <=> GDP + Diphosphate (R00336, EC 3.1.7.2). Catalysed by guanosine-3',5'-bis(diphosphate) 3'-pyrophosphohydrolase: 130614894.
  GDP <=> GTP. GTP + Pyruvate <=> GDP + Phosphoenolpyruvate (R00430, EC 2.7.1.40). Catalysed by pyruvate kinase: 130656660.
  GTP <=> 3',5'-Cyclic GMP. GTP <=> 3',5'-Cyclic GMP + Diphosphate (R00434, EC 4.6.1.1, 4.6.1.2). Catalysed by guanylate cyclase, other: 130647415; adenylate cyclase 3: 130647287, 130648305; adenylate cyclase 6: 130621182; adenylate cyclase 9: 130655321; adenylate cyclase 10: 130613251; guanylate cyclase soluble subunit beta: 130656078; atrial natriuretic peptide receptor 1: 130622253, 130628940, 130646582, 130647397, 130647777.
  3',5'-Cyclic GMP <=> GMP. 3',5'-Cyclic GMP + H2O <=> GMP (R01234, EC 3.1.4.17, 3.1.4.35). Catalysed by dual 3',5'-cyclic-AMP and -GMP phosphodiesterase 11: 130622660, 130645214, 130655162; retinal rod rhodopsin-sensitive cGMP 3',5'-cyclic phosphodiesterase subunit delta: 130641993; high affinity cGMP-specific 3',5'-cyclic phosphodiesterase 9: 130640987; cAMP and cAMP-inhibited cGMP 3',5'-cyclic phosphodiesterase 10: 130613108, 130645545; cGMP-inhibited 3',5'-cyclic phosphodiesterase A: 130654886.
  Guanine <=> GMP. GMP + Diphosphate <=> Guanine + 5-Phospho-alpha-D-ribose 1-diphosphate (R01229, EC 2.4.2.8). Catalysed by hypoxanthine phosphoribosyltransferase: 130621777, 130621779.
  Xanthine <=> Xanthosine 5'-phosphate. Xanthosine 5'-phosphate + Diphosphate <=> Xanthine + 5-Phospho-alpha-D-ribose 1-diphosphate (R02142, EC 2.4.2.8). Catalysed by hypoxanthine phosphoribosyltransferase: 130621777, 130621779.
  Xanthosine 5'-phosphate <=> Xanthosine. Xanthosine 5'-phosphate + H2O <=> Xanthosine + Orthophosphate (R02719, EC 3.1.3.5). Catalysed by 5'-nucleotidase: 130614861, 130644654; 5'-nucleotidase: 130614451, 130640809, 130641184.
  Xanthosine <=> Xanthine. Xanthosine + Orthophosphate <=> Xanthine + alpha-D-Ribose 1-phosphate (R02297, EC 2.4.2.1). Catalysed by purine-nucleoside phosphorylase: 130613897.
  1-Methylxanthine <=> 1,7-Dimethylxanthine. 1,7-Dimethylxanthine <=> 1-Methylxanthine (R07943, EC 1.14.14.1). Catalysed by cytochrome P450 family 1 subfamily A2: 130644429.
  1,7-Dimethylxanthine <=> 1,7-Dimethyluric acid (R07945, EC 1.14.14.1). Catalysed by cytochrome P450 family 1 subfamily A2: 130644429.
  dGTP <=> dGMP. dGTP + H2O <=> dGMP + Diphosphate (R01855, EC 3.6.1.-). Catalysed by XTP/dITP diphosphohydrolase: 130654875.
  Deoxyguanosine <=> dGMP. dGMP + H2O <=> Deoxyguanosine + Orthophosphate (R01968, EC 3.1.3.5, 3.1.3.89). Catalysed by 5'-nucleotidase: 130614861, 130644654; 5'-deoxynucleotidase: 130642034; 5'-nucleotidase: 130614451, 130640809, 130641184.
  Deoxyguanosine <=> Guanine. Deoxyguanosine + Orthophosphate <=> Guanine + 2-Deoxy-D-ribose 1-phosphate (R01969, EC 2.4.2.1). Catalysed by purine-nucleoside phosphorylase: 130613897.
  Dihydrofolate <=> Folate. Dihydrofolate + NAD+ <=> Folate + NADH + H+ (R02235, EC 1.5.1.3). Catalysed by dihydrofolate reductase: 130657902.
  Folate <=> Tetrahydrofolate. Tetrahydrofolate + 2 NAD+ <=> Folate + 2 NADH + 2 H+ (R00937, EC 1.5.1.3). Catalysed by dihydrofolate reductase: 130657902.
  Tetrahydrofolate <=> 10-Formyltetrahydrofolate. 10-Formyltetrahydrofolate + NADP+ + H2O <=> Tetrahydrofolate + CO2 + NADPH + H+ (R00941, EC 1.5.1.6). Catalysed by formyltetrahydrofolate dehydrogenase: 130626056.
  5,10-Methylenetetrahydrofolate <=> 5-Methyltetrahydrofolate. 5-Methyltetrahydrofolate + NADP+ <=> 5,10-Methylenetetrahydrofolate + NADPH + H+ (R01224, EC 1.5.1.53). Catalysed by methylenetetrahydrofolate reductase (NADPH): 130624954, 130641462.
  Folinic acid <=> 5,10-Methenyltetrahydrofolate. ATP + Folinic acid + H+ <=> ADP + Orthophosphate + 5,10-Methenyltetrahydrofolate (R02301, EC 6.3.3.2). Catalysed by 5-formyltetrahydrofolate cyclo-ligase: 130653702, 130654207.
  Tetrahydrofolate <=> 10-Formyltetrahydrofolate. L-Methionyl-tRNA + 10-Formyltetrahydrofolate <=> Tetrahydrofolate + N-Formylmethionyl-tRNA (R03940, EC 2.1.2.9). Catalysed by methionyl-tRNA formyltransferase: 130641963.
  Tetrahydrofolate <=> 5,10-Methenyltetrahydrofolate. 5'-Phosphoribosylglycinamide + 5,10-Methenyltetrahydrofolate + H2O <=> 5'-Phosphoribosyl-N-formylglycinamide + Tetrahydrofolate (R04326, EC 2.1.2.2). Catalysed by phosphoribosylamine--glycine ligase / phosphoribosylglycinamide formyltransferase / phosphoribosylformylglycinamidine cyclo-ligase: 130645429.
  Folate <=> Tetrahydrofolate. Tetrahydrofolate + 2 NADP+ <=> Folate + 2 NADPH + 2 H+ (R00940, EC 1.5.1.3). Catalysed by dihydrofolate reductase: 130657902.
  Dihydrofolate <=> Folate. Dihydrofolate + NADP+ <=> Folate + NADPH + H+ (R02236, EC 1.5.1.3). Catalysed by dihydrofolate reductase: 130657902.
  Methanethiol <=> Hydrogen sulfide. Methanethiol + Oxygen + H2O <=> Hydrogen sulfide + Formaldehyde + Hydrogen peroxide (R01851, EC 1.8.3.4). Catalysed by methanethiol oxidase: 130612338.
  Thiosulfate <=> Sulfite. Thiosulfate + Cyanide ion <=> Sulfite + Thiocyanate (R01931, EC 2.8.1.1). Catalysed by thiosulfate/3-mercaptopyruvate sulfurtransferase: 130657096, 130657328, 130657329.
  ADP <=> AMP. ADP + H2O <=> AMP + Orthophosphate (R00122, EC 3.6.1.5). Catalysed by apyrase: 130613749, 130644643, 130656709.
  AMP <=> Adenosine. ATP + Adenosine <=> ADP + AMP (R00185, EC 2.7.1.20). Catalysed by adenosine kinase: 130655271.
  Adenosine <=> Adenine. Adenosine + Orthophosphate <=> Adenine + alpha-D-Ribose 1-phosphate (R01561, EC 2.4.2.1). Catalysed by purine-nucleoside phosphorylase: 130613897.
  AMP <=> Adenine. AMP + Diphosphate <=> Adenine + 5-Phospho-alpha-D-ribose 1-diphosphate (R00190, EC 2.4.2.7). Catalysed by adenine phosphoribosyltransferase: 130613699.
  ATP <=> AMP. ATP + H2O <=> AMP + Diphosphate (R00087, EC 3.6.1.9). Catalysed by ectonucleotide pyrophosphatase/phosphodiesterase family member 1/3: 130630513.
  ATP <=> 3',5'-Cyclic AMP. ATP <=> 3',5'-Cyclic AMP + Diphosphate (R00089, EC 4.6.1.1). Catalysed by adenylate cyclase 3: 130647287, 130648305; adenylate cyclase 6: 130621182; adenylate cyclase 9: 130655321; adenylate cyclase 10: 130613251.
  3',5'-Cyclic AMP <=> AMP. 3',5'-Cyclic AMP + H2O <=> AMP (R00191, EC 3.1.4.17, 3.1.4.53). Catalysed by cAMP-specific phosphodiesterase 4: 130630598; dual 3',5'-cyclic-AMP and -GMP phosphodiesterase 11: 130622660, 130645214, 130655162; high affinity cAMP-specific and IBMX-insensitive 3',5'-cyclic phosphodiesterase 8: 130631298; cAMP and cAMP-inhibited cGMP 3',5'-cyclic phosphodiesterase 10: 130613108, 130645545; cGMP-inhibited 3',5'-cyclic phosphodiesterase A: 130654886.
  dATP <=> dADP. dATP + Pyruvate <=> dADP + Phosphoenolpyruvate (R01138, EC 2.7.1.40). Catalysed by pyruvate kinase: 130656660.
  dADP <=> dAMP. ATP + dAMP <=> ADP + dADP (R01547, EC 2.7.4.3). Catalysed by adenylate kinase: 130612390, 130646965, 130656878; adenylate kinase: 130657088; adenylate/nucleoside-diphosphate kinase: 130644437.
  dAMP <=> Deoxyadenosine. dAMP + H2O <=> Deoxyadenosine + Orthophosphate (R02088, EC 3.1.3.5, 3.1.3.89). Catalysed by 5'-nucleotidase: 130614861, 130644654; 5'-deoxynucleotidase: 130642034; 5'-nucleotidase: 130614451, 130640809, 130641184.
  Deoxyadenosine <=> Deoxyinosine. Deoxyadenosine + H2O <=> Deoxyinosine + Ammonia (R02556, EC 3.5.4.4). Catalysed by adenosine deaminase: 130641405, 130655814; adenosine deaminase CECR1: 130657530, 130657537, 130657756.
  Deoxyadenosine <=> Adenine. Deoxyadenosine + Orthophosphate <=> Adenine + 2-Deoxy-D-ribose 1-phosphate (R02557, EC 2.4.2.1). Catalysed by purine-nucleoside phosphorylase: 130613897.
  Sulfite <=> Sulfate. Sulfite + Oxygen + H2O <=> Sulfate + Hydrogen peroxide (R00533, EC 1.8.3.1). Catalysed by sulfite oxidase: 130621166.
  Hydrogen sulfide <=> S-Sulfanylglutathione. Hydrogen sulfide + Glutathione + Quinone <=> S-Sulfanylglutathione + Hydroquinone (R11929, EC 1.8.5.8). Catalysed by eukaryotic sulfide quinone oxidoreductase: 130656256, 130656264.
  S-Sulfanylglutathione <=> Sulfite. S-Sulfanylglutathione + Oxygen + H2O <=> Glutathione + Sulfite (R08678, EC 1.13.11.18). Catalysed by sulfur dioxygenase: 130628813.
  Cob(I)yrinate a,c diamide <=> Adenosyl cobyrinate a,c diamide. Cob(I)yrinate a,c diamide + ATP <=> Adenosyl cobyrinate a,c diamide + Triphosphate (R05220, EC 2.5.1.17). Catalysed by cob(I)alamin adenosyltransferase: 130647050.
  1-(5'-Phosphoribosyl)-5-amino-4-imidazolecarboxamide <=> 5-Amino-4-imidazolecarboxyamide. 1-(5'-Phosphoribosyl)-5-amino-4-imidazolecarboxamide + Diphosphate <=> 5-Amino-4-imidazolecarboxyamide + 5-Phospho-alpha-D-ribose 1-diphosphate (R04378, EC 2.4.2.7). Catalysed by adenine phosphoribosyltransferase: 130613699.
  Hypoxanthine <=> Deoxyinosine. Deoxyinosine + Orthophosphate <=> Hypoxanthine + 2-Deoxy-D-ribose 1-phosphate (R02748, EC 2.4.2.1). Catalysed by purine-nucleoside phosphorylase: 130613897.
  IMP <=> Hypoxanthine. IMP + Diphosphate <=> Hypoxanthine + 5-Phospho-alpha-D-ribose 1-diphosphate (R01132, EC 2.4.2.8). Catalysed by hypoxanthine phosphoribosyltransferase: 130621777, 130621779.
  IMP <=> GMP. IMP + Ammonia + NADP+ <=> GMP + NADPH + H+ (R01134, EC 1.7.1.7). Catalysed by GMP reductase: 130622508.
  Dimethylallyl diphosphate <=> tRNA containing 6-isopentenyladenosine. Dimethylallyl diphosphate + tRNA adenine <=> Diphosphate + tRNA containing 6-isopentenyladenosine (R01122, EC 2.5.1.75). Catalysed by tRNA dimethylallyltransferase: 130648005, 130650114.
  3-Methyl-2-oxobutanoic acid <=> [Dihydrolipoyllysine-residue (2-methylpropanoyl)transferase] S-(2-methylpropanoyl)dihydrolipoyllysine. 3-Methyl-2-oxobutanoic acid + Enzyme N6-(lipoyl)lysine <=> [Dihydrolipoyllysine-residue (2-methylpropanoyl)transferase] S-(2-methylpropanoyl)dihydrolipoyllysine + CO2 (R01701, EC 1.2.4.4). Catalysed by 2-oxoisovalerate dehydrogenase E1 component subunit alpha: 130656401; 2-oxoisovalerate dehydrogenase E1 component subunit beta: 130645259, 130645269.
  2-Oxobutanoate <=> 2-(alpha-Hydroxypropyl)thiamine diphosphate. 2-Oxobutanoate + Thiamin diphosphate <=> 2-(alpha-Hydroxypropyl)thiamine diphosphate + CO2 (R10996, EC 1.2.4.4). Catalysed by 2-oxoisovalerate dehydrogenase E1 component subunit alpha: 130656401; 2-oxoisovalerate dehydrogenase E1 component subunit beta: 130645259, 130645269.
  2-(alpha-Hydroxypropyl)thiamine diphosphate <=> Enzyme N6-(S-propyldihydrolipoyl)lysine. 2-(alpha-Hydroxypropyl)thiamine diphosphate + Enzyme N6-(lipoyl)lysine <=> Enzyme N6-(S-propyldihydrolipoyl)lysine + Thiamin diphosphate (R10997, EC 1.2.4.4). Catalysed by 2-oxoisovalerate dehydrogenase E1 component subunit alpha: 130656401; 2-oxoisovalerate dehydrogenase E1 component subunit beta: 130645259, 130645269.
  (S)-3-Methyl-2-oxopentanoic acid <=> [Dihydrolipoyllysine-residue (2-methylpropanoyl)transferase] S-(2-methylbutanoyl)dihydrolipoyllysine. (S)-3-Methyl-2-oxopentanoic acid + Enzyme N6-(lipoyl)lysine <=> [Dihydrolipoyllysine-residue (2-methylpropanoyl)transferase] S-(2-methylbutanoyl)dihydrolipoyllysine + CO2 (R04225, EC 1.2.4.4). Catalysed by 2-oxoisovalerate dehydrogenase E1 component subunit alpha: 130656401; 2-oxoisovalerate dehydrogenase E1 component subunit beta: 130645259, 130645269.
  (S)-2-Methylbutanoyl-CoA <=> [Dihydrolipoyllysine-residue (2-methylpropanoyl)transferase] S-(2-methylbutanoyl)dihydrolipoyllysine. (S)-2-Methylbutanoyl-CoA + Enzyme N6-(dihydrolipoyl)lysine <=> CoA + [Dihydrolipoyllysine-residue (2-methylpropanoyl)transferase] S-(2-methylbutanoyl)dihydrolipoyllysine (R03174, EC 2.3.1.168). Catalysed by 2-oxoisovalerate dehydrogenase E2 component (dihydrolipoyl transacylase): 130630127.
  D-Fructose <=> D-Fructose 6-phosphate. ATP + D-Fructose <=> ADP + D-Fructose 6-phosphate (R00760, EC 2.7.1.1). Catalysed by hexokinase: 130645631.
  D-Fructose <=> D-Fructose 1-phosphate. ATP + D-Fructose <=> ADP + D-Fructose 1-phosphate (R00866, EC 2.7.1.3). Catalysed by ketohexokinase: 130636651.
  D-Fructose 1-phosphate <=> Glycerone phosphate. D-Fructose 1-phosphate <=> Glycerone phosphate + D-Glyceraldehyde (R02568, EC 4.1.2.13). Catalysed by fructose-bisphosphate aldolase, class I: 130623429.
  alpha-D-Glucose <=> beta-D-Glucose (R01602, EC 5.1.3.3). Catalysed by aldose 1-epimerase: 130656867.
  beta-D-Glucose <=> beta-D-Glucose 6-phosphate. ATP + beta-D-Glucose <=> ADP + beta-D-Glucose 6-phosphate (R01600, EC 2.7.1.1). Catalysed by hexokinase: 130645631.
  beta-D-Glucose <=> beta-D-Glucose 6-phosphate. beta-D-Glucose + ADP <=> beta-D-Glucose 6-phosphate + AMP (R09086, EC 2.7.1.147). Catalysed by ADP-dependent glucokinase: 130612493, 130656898, 130656989.
  alpha-D-Glucose 6-phosphate <=> alpha-D-Glucose. alpha-D-Glucose 6-phosphate + H2O <=> alpha-D-Glucose + Orthophosphate (R01788, EC 3.1.3.9). Catalysed by glucose-6-phosphatase: 130656475.
  (Man)1 (Ser/Thr)1 <=> (GlcNAc)1 (Man)1 (Ser/Thr)1. UDP-N-acetyl-D-glucosamine + G13027 <=> UDP + G13026 (R07619, EC 2.4.1.-). Catalysed by beta-1,2-N-acetylglucosaminyltransferase: 130641685, 130641686.
  CTP <=> CMP. CTP + H2O <=> CMP + Diphosphate (R00515, EC 3.6.1.9). Catalysed by ectonucleotide pyrophosphatase/phosphodiesterase family member 1/3: 130630513.
  CMP <=> Cytidine. CMP + H2O <=> Cytidine + Orthophosphate (R00511, EC 3.1.3.5, 3.1.3.91). Catalysed by 5'-nucleotidase: 130614861, 130644654; 5'-nucleotidase: 130614451, 130640809, 130641184; 7-methylguanosine nucleotidase: 130641365.
  Cytidine <=> Uridine. Cytidine + H2O <=> Uridine + Ammonia (R01878, EC 3.5.4.5). Catalysed by cytidine deaminase: 130635657.
  Malonate <=> Malonyl-CoA. ATP + Malonate + CoA <=> AMP + Diphosphate + Malonyl-CoA (R12300, EC 6.2.1.76, 6.2.1.-). Catalysed by malonyl-CoA/methylmalonyl-CoA synthetase: 130641297.
  Uracil <=> Pseudouridine 5'-phosphate. Uracil + D-Ribose 5-phosphate <=> Pseudouridine 5'-phosphate + H2O (R01055, EC 4.2.1.70). Catalysed by pseudouridylate synthase / pseudouridine kinase: 130647488.
  CMP <=> Cytidine. ATP + Cytidine <=> ADP + CMP (R00513, EC 2.7.1.48). Catalysed by uridine kinase: 130647244, 130654800.
  CMP <=> Cytidine. UTP + Cytidine <=> UDP + CMP (R00516). Catalysed by uridine kinase: 130647244, 130654800.
  CMP <=> Cytidine. GTP + Cytidine <=> GDP + CMP (R00517, EC 2.7.1.48). Catalysed by uridine kinase: 130647244, 130654800.
  CMP <=> Cytidine. dATP + Cytidine <=> dADP + CMP (R01548). Catalysed by uridine kinase: 130647244, 130654800.
  CMP <=> Cytidine. dGTP + Cytidine <=> dGDP + CMP (R02091). Catalysed by uridine kinase: 130647244, 130654800.
  CMP <=> Cytidine. dCTP + Cytidine <=> dCDP + CMP (R02371). Catalysed by uridine kinase: 130647244, 130654800.
  CMP <=> Cytidine. dUTP + Cytidine <=> dUDP + CMP (R02372). Catalysed by uridine kinase: 130647244, 130654800.
  CTP <=> CDP. CTP + H2O <=> CDP + Orthophosphate (R00569, EC 3.6.1.5). Catalysed by apyrase: 130613749, 130644643, 130656709.
  CDP <=> CMP. ATP + CMP <=> ADP + CDP (R00512, EC 2.7.4.14). Catalysed by UMP-CMP kinase: 130629726; UMP-CMP kinase 2, mitochondrial: 130656178, 130656179.
  CDP <=> CMP. CDP + H2O <=> CMP + Orthophosphate (R00514, EC 3.6.1.5). Catalysed by apyrase: 130613749, 130644643, 130656709.
  dCTP <=> dCMP. dCTP + H2O <=> dCMP + Diphosphate (R01668, EC 3.6.1.12). Catalysed by dCTP diphosphatase: 130623021.
  UTP <=> UDP. UTP + H2O <=> UDP + Orthophosphate (R00159, EC 3.6.1.5). Catalysed by apyrase: 130613749, 130644643, 130656709.
  dUDP <=> dUMP. ATP + dUMP <=> ADP + dUDP (R02098, EC 2.7.4.9). Catalysed by dTMP kinase: 130640724, 130641102.
  dUMP <=> dCMP. dCMP + H2O <=> dUMP + Ammonia (R01663, EC 3.5.4.12). Catalysed by dCMP deaminase: 130655073.
  Cadaverine <=> 5-Aminopentanal. Cadaverine + H2O + Oxygen <=> 5-Aminopentanal + Ammonia + Hydrogen peroxide (R06740, EC 1.4.3.21). Catalysed by primary-amine oxidase: 130646040, 130657474.
  (S)-2,3,4,5-Tetrahydropyridine-2-carboxylate <=> L-Pipecolate. L-Pipecolate + Oxygen <=> (S)-2,3,4,5-Tetrahydropyridine-2-carboxylate + Hydrogen peroxide (R02204, EC 1.5.3.7). Catalysed by sarcosine oxidase / L-pipecolate oxidase: 130624033.
  L-Serine <=> D-Serine (R00589, EC 5.1.1.18). Catalysed by serine racemase: 130623653, 130623655, 130641510.
  L-Serine <=> Dehydroalanine. L-Serine <=> Dehydroalanine + H2O (R00590, EC 4.3.1.17). Catalysed by L-serine/L-threonine ammonia-lyase: 130648849.
  L-Serine <=> L-Cysteine. L-Serine + Hydrogen sulfide <=> L-Cysteine + H2O (R00891, EC 4.2.1.22). Catalysed by cystathionine beta-synthase: 130636287.
  L-Serine <=> 5,10-Methylenetetrahydromethanopterin. L-Serine + 5,6,7,8-Tetrahydromethanopterin <=> 5,10-Methylenetetrahydromethanopterin + Glycine + H2O (R09099, EC 2.1.2.1). Catalysed by glycine hydroxymethyltransferase: 130622722, 130649529.
  UDP-N-acetyl-alpha-D-glucosamine <=> Chitin. UDP-N-acetyl-alpha-D-glucosamine + Chitin <=> UDP + Chitin (R02335, EC 2.4.1.16). Catalysed by chitin synthase: 130613049.
  Chitin <=> N-Acetyl-D-glucosamine. Chitin + H2O <=> N-Acetyl-D-glucosamine + Chitin (R01206, EC 3.2.1.14). Catalysed by chitinase: 130622861, 130622863, 130624325, 130641095, 130641097, 130641266, 130646952, 130647237, 130649211, 130655910, 130656077, 130656360.
  Chitin <=> Chitobiose. Chitin + H2O <=> Chitobiose + Chitin (R02334, EC 3.2.1.14). Catalysed by chitinase: 130622861, 130622863, 130624325, 130641095, 130641097, 130641266, 130646952, 130647237, 130649211, 130655910, 130656077, 130656360.
  Chitobiose <=> N-Acetyl-D-glucosamine. Chitobiose + H2O <=> 2 N-Acetyl-D-glucosamine (R00022, EC 3.2.1.52). Catalysed by hexosaminidase: 130628555, 130641719, 130657138.
  Uroporphyrinogen I <=> Coproporphyrinogen I. Uroporphyrinogen I <=> Coproporphyrinogen I + 4 CO2 (R04972, EC 4.1.1.37). Catalysed by uroporphyrinogen decarboxylase: 130630627.
  Heme <=> Cytochrome c. Cytochrome c <=> Apocytochrome c + Heme (R02480, EC 4.4.1.17). Catalysed by cytochrome c heme-lyase: 130630636.
  Heme <=> Heme O. Heme + H2O + trans,trans-Farnesyl diphosphate <=> Heme O + Diphosphate (R07411, EC 2.5.1.141). Catalysed by heme o synthase: 130648946.
  Heme O <=> Heme A. Heme O + H2O + 2 Acceptor <=> Heme A + 2 Reduced acceptor (R07412, EC 1.17.99.9). Catalysed by heme a synthase: 130645322.
  L-Proline <=> Hydroxyproline. L-Proline + 2-Oxoglutarate + Oxygen <=> Hydroxyproline + Succinate + CO2 (R01252, EC 1.14.11.2). Catalysed by prolyl 4-hydroxylase: 130614169, 130641954, 130647024, 130647911, 130654457.
  Hydroxyproline <=> L-1-Pyrroline-3-hydroxy-5-carboxylate. Hydroxyproline + NAD+ <=> L-1-Pyrroline-3-hydroxy-5-carboxylate + NADH + H+ (R03291, EC 1.5.1.2). Catalysed by pyrroline-5-carboxylate reductase: 130645130, 130654439.
  Hydroxyproline <=> L-1-Pyrroline-3-hydroxy-5-carboxylate. Hydroxyproline + NADP+ <=> L-1-Pyrroline-3-hydroxy-5-carboxylate + NADPH + H+ (R03293, EC 1.5.1.2). Catalysed by pyrroline-5-carboxylate reductase: 130645130, 130654439.
  Hydroxyproline <=> L-1-Pyrroline-3-hydroxy-5-carboxylate. Hydroxyproline + Quinone <=> L-1-Pyrroline-3-hydroxy-5-carboxylate + Hydroquinone (R03295, EC 1.5.5.3). Catalysed by hydroxyproline dehydrogenase: 130656712.
  alpha-D-Ribose 1-phosphate <=> D-Ribose 5-phosphate (R01057, EC 5.4.2.2, 5.4.2.7). Catalysed by phosphoglucomutase: 130630659; phosphoglucomutase / phosphopentomutase: 130655532.
  UMP <=> UTP. UTP + H2O <=> UMP + Diphosphate (R00662, EC 3.6.1.9). Catalysed by ectonucleotide pyrophosphatase/phosphodiesterase family member 1/3: 130630513.
  UMP <=> Uridine. UMP + H2O <=> Uridine + Orthophosphate (R00963, EC 3.1.3.5). Catalysed by 5'-nucleotidase: 130614861, 130644654; 5'-nucleotidase: 130614451, 130640809, 130641184.
  UMP <=> Uracil. UMP + Diphosphate <=> Uracil + 5-Phospho-alpha-D-ribose 1-diphosphate (R00966, EC 2.4.2.9). Catalysed by uracil phosphoribosyltransferase: 130654977.
  UMP <=> Uridine. UTP + Uridine <=> UDP + UMP (R00967). Catalysed by uridine kinase: 130647244, 130654800.
  UMP <=> Uridine. GTP + Uridine <=> GDP + UMP (R00968, EC 2.7.1.48). Catalysed by uridine kinase: 130647244, 130654800.
  UMP <=> Uridine. ITP + Uridine <=> IDP + UMP (R00970). Catalysed by uridine kinase: 130647244, 130654800.
  UMP <=> Uridine. dGTP + Uridine <=> dGDP + UMP (R01880). Catalysed by uridine kinase: 130647244, 130654800.
  UMP <=> Uridine. dTTP + Uridine <=> dTDP + UMP (R02097). Catalysed by uridine kinase: 130647244, 130654800.
  UMP <=> Uridine. dCTP + Uridine <=> dCDP + UMP (R02327). Catalysed by uridine kinase: 130647244, 130654800.
  UMP <=> Uridine. dUTP + Uridine <=> dUDP + UMP (R02332). Catalysed by uridine kinase: 130647244, 130654800.
  Riboflavin <=> FMN. FMN + H2O <=> Riboflavin + Orthophosphate (R00548, EC 3.1.3.2). Catalysed by tartrate-resistant acid phosphatase type 5: 130614585, 130653754; low molecular weight phosphotyrosine protein phosphatase: 130621956; lysosomal acid phosphatase: 130636742, 130655390, 130655791.
  FAD <=> FMN. FAD + H2O <=> AMP + FMN (R00160, EC 3.6.1.9). Catalysed by ectonucleotide pyrophosphatase/phosphodiesterase family member 1/3: 130630513.
  Thiamin diphosphate <=> Thiamin monophosphate. Thiamin diphosphate + H2O <=> Thiamin monophosphate + Orthophosphate (R00615, EC 3.6.1.15). Catalysed by nucleoside-triphosphatase: 130641805.
  Thiamin diphosphate <=> Thiamin triphosphate. Thiamin diphosphate + ADP <=> Thiamin triphosphate + AMP (R11319, EC 2.7.4.3). Catalysed by adenylate kinase: 130612390, 130646965, 130656878.
  1-Phosphatidyl-D-myo-inositol <=> Inositol 1-phosphate. 1-Phosphatidyl-D-myo-inositol + H2O <=> Inositol 1-phosphate + 1,2-Diacyl-sn-glycerol (R03332, EC 3.1.4.11). Catalysed by phosphatidylinositol phospholipase C, gamma-1: 130614374; phosphatidylinositol phospholipase C, delta: 130630477, 130648980; phosphatidylinositol phospholipase C, beta: 130640865.
  Inositol 1-phosphate <=> myo-Inositol. Inositol 1-phosphate + H2O <=> myo-Inositol + Orthophosphate (R01185, EC 3.1.3.25). Catalysed by myo-inositol-1(or 4)-monophosphatase: 130614382.
  myo-Inositol + CDP-diacylglycerol <=> 1-Phosphatidyl-D-myo-inositol. CDP-diacylglycerol + myo-Inositol <=> CMP + 1-Phosphatidyl-D-myo-inositol (R01802, EC 2.7.8.11). Catalysed by CDP-diacylglycerol--inositol 3-phosphatidyltransferase: 130624177.
  1-Phosphatidyl-D-myo-inositol <=> 1-Phosphatidyl-1D-myo-inositol 3-phosphate. ATP + 1-Phosphatidyl-D-myo-inositol <=> ADP + 1-Phosphatidyl-1D-myo-inositol 3-phosphate (R03362, EC 2.7.1.137, 2.7.1.154). Catalysed by phosphatidylinositol 3-kinase: 130640511, 130643445; phosphatidylinositol-4-phosphate 3-kinase: 130613988.
  1-Phosphatidyl-D-myo-inositol <=> 1-Phosphatidyl-1D-myo-inositol 3-phosphate. 1-Phosphatidyl-1D-myo-inositol 3-phosphate + H2O <=> 1-Phosphatidyl-D-myo-inositol + Orthophosphate (R03363, EC 3.1.3.64, 3.1.3.67). Catalysed by myotubularin: 130657734; phosphatidylinositol-3,4,5-trisphosphate 3-phosphatase and dual-specificity protein phosphatase PTEN: 130628733.
  1-Phosphatidyl-D-myo-inositol <=> 1-Phosphatidyl-1D-myo-inositol 4-phosphate. 1-Phosphatidyl-1D-myo-inositol 4-phosphate + H2O <=> 1-Phosphatidyl-D-myo-inositol + Orthophosphate (R11680, EC 3.1.3.-). Catalysed by phosphatidylinositol 4-phosphatase: 130613730; phosphatidylinositol 4-phosphatase: 130644557.
  1-Phosphatidyl-1D-myo-inositol 4-phosphate <=> 1-Phosphatidyl-D-myo-inositol 4,5-bisphosphate. 1-Phosphatidyl-D-myo-inositol 4,5-bisphosphate + H2O <=> 1-Phosphatidyl-1D-myo-inositol 4-phosphate + Orthophosphate (R04404, EC 3.1.3.36). Catalysed by inositol polyphosphate 5-phosphatase INPP5B/F: 130644230, 130646227; inositol polyphosphate 5-phosphatase INPP5E: 130612296; synaptojanin: 130629258.
  1-Phosphatidyl-1D-myo-inositol 4-phosphate <=> 1-Phosphatidyl-1D-myo-inositol 3,4-bisphosphate. ATP + 1-Phosphatidyl-1D-myo-inositol 4-phosphate <=> ADP + 1-Phosphatidyl-1D-myo-inositol 3,4-bisphosphate (R05795, EC 2.7.1.154). Catalysed by phosphatidylinositol-4-phosphate 3-kinase: 130613988.
  1-Phosphatidyl-1D-myo-inositol 3,4-bisphosphate <=> 1-Phosphatidyl-1D-myo-inositol 3-phosphate. 1-Phosphatidyl-1D-myo-inositol 3,4-bisphosphate + H2O <=> 1-Phosphatidyl-1D-myo-inositol 3-phosphate + Orthophosphate (R07299, EC 3.1.3.66). Catalysed by inositol polyphosphate-4-phosphatase: 130655165.
  (GlcN)1 (Ino-P)1 <=> 6-(alpha-D-glucosaminyl)-1D-myo-inositol. G00144 + H2O <=> 6-(alpha-D-glucosaminyl)-1D-myo-inositol + Phosphatidate (R06623, EC 3.1.4.50). Catalysed by glycosylphosphatidylinositol phospholipase D: 130636402.
  (GlcN)1 (Ino(acyl)-P)1 (Man)3 (EtN)1 (P)1 <=> (GlcN)1 (Ino(acyl)-P)1 (Man)4 (EtN)1 (P)1. Dolichyl phosphate D-mannose + G00149 <=> Dolichyl phosphate + G00140 (R07129, EC 2.4.1.-). Catalysed by GPI mannosyltransferase 4: 130632269.
  (GlcN)1 (Ino(acyl)-P)1 (Man)4 (EtN)1 (P)1 <=> (GlcN)1 (Ino(acyl)-P)1 (Man)4 (EtN)2 (P)2. Phosphatidylethanolamine + G00140 <=> 1,2-Diacyl-sn-glycerol + G00141 (R05923, EC 2.7.-.-). Catalysed by GPI ethanolamine phosphate transferase 2/3 subunit F: 130656283; GPI ethanolamine phosphate transferase 3 subunit O: 130636253, 130637924.
  (GlcN)1 (Ino(acyl)-P)1 (Man)4 (EtN)2 (P)2 <=> (GlcN)1 (Ino(acyl)-P)1 (Man)4 (EtN)3 (P)3. Phosphatidylethanolamine + G00141 <=> 1,2-Diacyl-sn-glycerol + G00151 (R05924, EC 2.7.-.-). Catalysed by GPI ethanolamine phosphate transferase 2/3 subunit F: 130656283; ethanolamine phosphate transferase 2 subunit G: 130623932.
  2-Polyprenyl-6-methoxyphenol <=> 2-Polyprenyl-6-methoxy-1,4-benzoquinone. 2-Polyprenyl-6-methoxyphenol + Oxygen <=> 2-Polyprenyl-6-methoxy-1,4-benzoquinone + H2O (R08773, EC 1.14.13.-). Catalysed by 4-hydroxy-3-polyprenylbenzoate 5-hydroxylase / 2-methoxy-6-polyprenylphenol 4-hydroxylase: 130657169.

This pathway is Metabolic pathways - Hydractinia symbiolongicarpus.
KEGG pathway hsy01100
